AGORA2 Enterobacter hormaechei YT3: Histidine metabolism
Organism: Enterobacter hormaechei YT3
17 reactions and 19 genes.

- ATP + 5-Phospho-alpha-D-ribose 1-diphosphate → Diphosphate + 1-(5-Phosphoribosyl)-ATP in the cytosol. ATP phosphoribosyltransferase (EC 2.4.2.17), encoded by 1260282.3.1723_1.peg.
- Water + 1-(5-Phosphoribosyl)-ATP → proton + Diphosphate + 1-(5-Phosphoribosyl)-AMP in the cytosol. phosphoribosyl-ATP pyrophosphatase (EC 3.6.1.31), encoded by 1260282.3.1716_5_4.peg.
- Water + 1-(5-Phosphoribosyl)-AMP → 1-(5-Phosphoribosyl)-5-[(5-phosphoribosylamino)methylideneamino]imidazole-4-carboxamide in the cytosol. phosphoribosyl-AMP cyclohydrolase (EC 3.5.4.19), encoded by 1260282.3.1716_5_4.peg.
- 1-(5-Phosphoribosyl)-5-[(5-phosphoribosylamino)methylideneamino]imidazole-4-carboxamide ⇌ 5-[(5-phospho-1-deoxyribulos-1-ylamino)methylideneamino]-1-(5-phosphoribosyl)imidazole-4-carboxamide in the cytosol. 1-(5-phosphoribosyl)-5-[(5-phosphoribosylamino)methylideneamino)imidazole-4-carboxamide isomerase (EC 5.3.1.16), encoded by 1260282.3.1718_6.peg.
- L-glutamine + 5-[(5-phospho-1-deoxyribulos-1-ylamino)methylideneamino]-1-(5-phosphoribosyl)imidazole-4-carboxamide → 5-Amino-1-(5-Phospho-D-ribosyl)imidazole-4-carboxamide + D-erythro-1-(Imidazol-4-yl)glycerol 3-phosphate + L-glutamate + proton in the cytosol. Imidazole-glycerol-3-phosphate synthase (EC 2.4.2.-), encoded by 1260282.3.1719_7.peg.
- D-erythro-1-(Imidazol-4-yl)glycerol 3-phosphate → Water + 3-(Imidazol-4-yl)-2-oxopropyl phosphate in the cytosol. imidazoleglycerol-phosphate dehydratase (EC 4.2.1.19), encoded by 1260282.3.1720_11_8.peg.
- 2-Oxoglutarate + L-Histidinol phosphate ⇌ L-glutamate + 3-(Imidazol-4-yl)-2-oxopropyl phosphate in the cytosol. Histidinol-phosphate aminotransferase (EC 2.6.1.9), encoded by 1260282.3.1721_9.peg.
- Water + L-Histidinol phosphate → L-Histidinol + hydrogenphosphate in the cytosol. histidinol-phosphatase (EC 3.1.3.15), encoded by 1260282.3.1720_11_8.peg.
- Water + L-Histidinol + 2 Nicotinamide adenine dinucleotide → 3 proton + L-histidine + 2 Nicotinamide adenine dinucleotide - reduced in the cytosol. histidinol dehydrogenase (EC 1.1.1.23), encoded by 1260282.3.1722_15.peg or 1260282.3.3948_15.peg or 1260282.3.3953_15.peg.
- L-histidine → Ammonium + Urocanate in the cytosol. Histidase (EC 4.3.1.3), encoded by g.31510.CDS.4288.
- Water + Urocanate → 4-Imidazolone-5-propanoate in the cytosol. Urocanase (EC 4.2.1.49), encoded by g.31510.CDS.4227.
- 4-Imidazolone-5-propanoate + Water → N-Formimidoyl-L-glutamate + proton in the cytosol. Imidazolonepropionase (EC 3.5.2.7), encoded by g.31510.CDS.4236.
- N-Formimidoyl-L-glutamate + Water + proton → Formamide + L-glutamate in the cytosol. formimidoylglutamase (EC 3.5.3.8), encoded by g.31510.CDS.4311 or g.31510.CDS.1649.
- proton + L-histidine → Carbon dioxide + Histamine in the cytosol. Histidine Decarboxylase (EC 4.1.1.22, 4.1.1.28), encoded by g.31510.CDS.3601.
- L-Histidinol + Nicotinamide adenine dinucleotide ⇌ proton + L-Histidinal + Nicotinamide adenine dinucleotide - reduced in the cytosol. L-histidinol:NAD+ oxidoreductase, encoded by (g.31510.CDS.1723 or g.31510.CDS.4326 or g.31510.CDS.3980) or (g.31510.CDS.3980 or g.31510.CDS.4326 or g.31510.CDS.1723).
- Water + L-Histidinal + Nicotinamide adenine dinucleotide → 2 proton + L-histidine + Nicotinamide adenine dinucleotide - reduced in the cytosol. L-histidinal:NAD+ oxidoreductase, encoded by (g.31510.CDS.1723 or g.31510.CDS.4326 or g.31510.CDS.3980) or (g.31510.CDS.3980 or g.31510.CDS.4326 or g.31510.CDS.1723).
- Water + imidazole-4-acetaldehyde + Nicotinamide adenine dinucleotide → 2 proton + imidazol-4-ylacetate + Nicotinamide adenine dinucleotide - reduced in the cytosol. Imidazole Acetaldeyde Dehydrogenase (EC 1.2.1.3), encoded by g.31510.CDS.3639.